A3M17 (sirno/niche_expansion_data): Pyrimidine catabolism
Organism: an organism or community that the file does not name
3 reactions and 3 genes.
The model file names no subsystems; reactions are grouped by the subsystem or pathway that their identifiers have in BiGG, VMH, KEGG or MetaCyc, so a group may be only a fragment of its pathway.

1. Dihydropyrimidinase (5,6-dihydrouracil), EC 3.5.2.2
   5,6-dihydrouracil + H2O → H+ + N-Carbamoyl-beta-alanine  (cytosol)
   Genes: SEED_fig_6666666_289164_peg_2699

2. B-ureidopropionase, EC 3.5.1.6
   2 H+ + H2O + N-Carbamoyl-beta-alanine → Beta-Alanine + CO2 + Ammonium  (cytosol)
   Genes: SEED_fig_6666666_289164_peg_3131

3. Dihydrouracil dehydrogenase (NADP), EC 1.3.1.2
   5,6-dihydrouracil + NADP+ ⇌ H+ + NADPH + Uracil  (cytosol)
   Genes: SEED_fig_6666666_289164_peg_3145